A KEGG organism pathway
Organism: Pseudomonas aeruginosa PA1 (Prokaryotes > Bacteria > other Gammaproteobacteria > Pseudomonas)
Projected from a reference pathway through KEGG orthologs, so not all of it need apply to this organism.

Reaction sequence 1
Step 1: L-Methionine => S-Adenosyl-L-methionine. Orthophosphate + Diphosphate + S-Adenosyl-L-methionine <=> ATP + L-Methionine + H2O (R00177, EC 2.5.1.6). Catalysed by S-adenosylmethionine synthetase: PA1S_02760.
Step 2: S-Adenosyl-L-methionine => S-Adenosyl-L-homocysteine. S-Adenosyl-L-methionine + DNA cytosine <=> S-Adenosyl-L-homocysteine + 5-Methylcytosine in DNA (R04858, EC 2.1.1.37). Catalysed by DNA (cytosine-5)-methyltransferase 1: PA1S_06825, PA1S_11905.
Step 3: S-Adenosyl-L-homocysteine => L-Homocysteine. S-Adenosyl-L-homocysteine + H2O <=> Adenosine + L-Homocysteine (R00192, EC 3.13.2.1). Catalysed by adenosylhomocysteinase: PA1S_02190.
Step 4: L-Serine + L-Homocysteine => L-Cystathionine. L-Serine + L-Homocysteine <=> L-Cystathionine + H2O (R01290, EC 4.2.1.22). Catalysed by cystathionine beta-synthase: PA1S_02025.

Reaction sequence 2
Step 1: Choline => Betaine aldehyde. Choline + Acceptor <=> Betaine aldehyde + Reduced acceptor (R01025, EC 1.1.99.1). Catalysed by choline dehydrogenase: PA1S_29040.
Step 2: Betaine aldehyde => Betaine. Betaine aldehyde + NAD+ + H2O <=> Betaine + NADH + 2 H+ (R02565, EC 1.2.1.8). Catalysed by betaine-aldehyde dehydrogenase: PA1S_29045. Alternatively: Betaine aldehyde + NADP+ + H2O <=> Betaine + NADPH + 2 H+ (R02566, EC 1.2.1.8). Catalysed by betaine-aldehyde dehydrogenase: PA1S_29045.

Reaction sequence 3 (genes listed for only part of it)
Step 1: Tetrahydrofolate <=> 5,10-Methylenetetrahydrofolate. 5,10-Methylenetetrahydrofolate + Glycine + H2O <=> Tetrahydrofolate + L-Serine (R00945, EC 2.1.2.1). Catalysed by glycine hydroxymethyltransferase: glyA (PA1S_13390), glyA (PA1S_24945), glyA (PA1S_29255).
Step 2: 5,10-Methylenetetrahydrofolate <=> 5,10-Methenyltetrahydrofolate. 5,10-Methylenetetrahydrofolate + NADP+ <=> 5,10-Methenyltetrahydrofolate + NADPH (R01220, EC 1.5.1.5). Catalysed by methylenetetrahydrofolate dehydrogenase (NADP+) / methenyltetrahydrofolate cyclohydrolase: PA1S_17015.
Step 3: 5,10-Methenyltetrahydrofolate <=> 10-Formyltetrahydrofolate. 5,10-Methenyltetrahydrofolate + H2O <=> 10-Formyltetrahydrofolate + H+ (R01655, EC 3.5.4.9). Catalysed by methylenetetrahydrofolate dehydrogenase (NADP+) / methenyltetrahydrofolate cyclohydrolase: PA1S_17015.
Step 4: 10-Formyltetrahydrofolate <=> Tetrahydrofolate. Reaction R00943. No gene is listed for this step.

Further reactions
* L-Cystathionine => L-Cysteine. L-Cystathionine + H2O <=> L-Cysteine + Ammonia + 2-Oxobutanoate (R01001, EC 4.4.1.1). Catalysed by cystathionine gamma-lyase: PA1S_02030.
* 5-Methyltetrahydrofolate <=> Tetrahydrofolate. 5-Methyltetrahydrofolate + L-Homocysteine <=> Tetrahydrofolate + L-Methionine (R00946, EC 2.1.1.13). Catalysed by 5-methyltetrahydrofolate--homocysteine methyltransferase: PA1S_16735.
* Tetrahydrofolate <=> 5,10-Methylenetetrahydrofolate. [Protein]-S8-aminomethyldihydrolipoyllysine + Tetrahydrofolate <=> Dihydrolipoylprotein + 5,10-Methylenetetrahydrofolate + Ammonia (R04125, EC 2.1.2.10). Catalysed by glycine cleavage system T protein (aminomethyltransferase): gcvT (PA1S_13400), PA1S_28220.
* 5,10-Methylenetetrahydrofolate <=> Dihydrofolate. dUMP + 5,10-Methylenetetrahydrofolate <=> Dihydrofolate + dTMP (R02101, EC 2.1.1.45). Catalysed by thymidylate synthase: PA1S_01730.
* Dihydrofolate <=> Tetrahydrofolate. Tetrahydrofolate + NAD+ <=> Dihydrofolate + NADH + H+ (R00936, EC 1.5.1.3). Catalysed by dihydrofolate reductase: PA1S_01770; dihydromonapterin reductase / dihydrofolate reductase: PA1S_08135.
* Dihydrofolate <=> Tetrahydrofolate. Tetrahydrofolate + NADP+ <=> Dihydrofolate + NADPH + H+ (R00939, EC 1.5.1.3). Catalysed by dihydrofolate reductase: PA1S_01770; dihydromonapterin reductase / dihydrofolate reductase: PA1S_08135.
* 5,10-Methylenetetrahydrofolate => 5-Methyltetrahydrofolate. 5-Methyltetrahydrofolate + NAD+ <=> 5,10-Methylenetetrahydrofolate + NADH + H+ (R07168, EC 1.5.1.54). Catalysed by methylenetetrahydrofolate reductase (NADH): PA1S_02180.
* 5,10-Methenyltetrahydrofolate => Folinic acid. Folinic acid <=> 5,10-Methenyltetrahydrofolate + H2O (R02300, EC 2.1.2.10). Catalysed by glycine cleavage system T protein (aminomethyltransferase): gcvT, PA1S_28220.
* Folinic acid => 5,10-Methenyltetrahydrofolate. ATP + Folinic acid + H+ <=> ADP + Orthophosphate + 5,10-Methenyltetrahydrofolate (R02301, EC 6.3.3.2). Catalysed by 5-formyltetrahydrofolate cyclo-ligase: PA1S_28285.
* 5,10-Methenyltetrahydrofolate => Tetrahydrofolate. 5'-Phosphoribosylglycinamide + 5,10-Methenyltetrahydrofolate + H2O <=> 5'-Phosphoribosyl-N-formylglycinamide + Tetrahydrofolate (R04326, EC 2.1.2.2). Catalysed by phosphoribosylglycinamide formyltransferase 1: PA1S_21695.
* 10-Formyltetrahydrofolate => Tetrahydrofolate. 10-Formyltetrahydrofolate + H2O <=> Formate + Tetrahydrofolate (R00944, EC 3.5.1.10). Catalysed by formyltetrahydrofolate deformylase: PA1S_23460, PA1S_29280.
* 10-Formyltetrahydrofolate <=> Tetrahydrofolate. 10-Formyltetrahydrofolate + 5'-Phosphoribosylglycinamide <=> Tetrahydrofolate + 5'-Phosphoribosyl-N-formylglycinamide (R04325, EC 2.1.2.2). Catalysed by phosphoribosylglycinamide formyltransferase 1: PA1S_21695.
* 10-Formyltetrahydrofolate <=> Tetrahydrofolate. 10-Formyltetrahydrofolate + 1-(5'-Phosphoribosyl)-5-amino-4-imidazolecarboxamide <=> Tetrahydrofolate + 1-(5'-Phosphoribosyl)-5-formamido-4-imidazolecarboxamide (R04560, EC 2.1.2.3). Catalysed by phosphoribosylaminoimidazolecarboxamide formyltransferase / IMP cyclohydrolase: purH (PA1S_26370).
* Folate => Tetrahydrofolate. Tetrahydrofolate + 2 NAD+ <=> Folate + 2 NADH + 2 H+ (R00937, EC 1.5.1.3). Catalysed by dihydrofolate reductase: PA1S_01770.
* Folate => Tetrahydrofolate. Tetrahydrofolate + 2 NADP+ <=> Folate + 2 NADPH + 2 H+ (R00940, EC 1.5.1.3). Catalysed by dihydrofolate reductase: PA1S_01770.
* Folate <=> Dihydrofolate. Dihydrofolate + NAD+ <=> Folate + NADH + H+ (R02235, EC 1.5.1.3). Catalysed by dihydrofolate reductase: PA1S_01770.
* Folate <=> Dihydrofolate. Dihydrofolate + NADP+ <=> Folate + NADPH + H+ (R02236, EC 1.5.1.3). Catalysed by dihydrofolate reductase: PA1S_01770.

Other genes on the map
* PA1S_13385: glycine dehydrogenase [K00281; EC 1.4.4.2]
* PA1S_28210: glycine dehydrogenase [K00281; EC 1.4.4.2]
* PA1S_14370: dihydrolipoamide dehydrogenase [K00382; EC 1.8.1.4]
* PA1S_18080: dihydrolipoamide dehydrogenase [K00382; EC 1.8.1.4]
* PA1S_26250: dihydrolipoamide dehydrogenase [K00382; EC 1.8.1.4]
* PA1S_13380: glycine cleavage system protein H [K02437]
* PA1S_26055: glycine cleavage system protein H [K02437]
* PA1S_28215: hypothetical protein [K02437]

Name of this pathway: One carbon pool by folate - Pseudomonas aeruginosa PA1
KEGG pathway paep00670
Class: Metabolism > Metabolism of cofactors and vitamins

Modules complete in this genome
* Tetrahydrofolate biosynthesis, GTP => THF (M00126)
* Methionine degradation (M00035)
* Cysteine biosynthesis, homocysteine + serine => cysteine (M00338)
* Betaine biosynthesis, choline => betaine (M00555)
* Glycine cleavage system (M00621)
